One subsystem of EMBL GEMs Streptococcus parauberis KCTC 11537, a genome-scale metabolic model of Streptococcus parauberis KCTC 11537: 4 reactions and 3 genes.
The model file names no subsystems; reactions are grouped by the subsystem or pathway that their identifiers have in BiGG, VMH, KEGG or MetaCyc, so a group may be only a fragment of its pathway.

1. Adenylate kinase (Inorganic triphosphate), EC 2.7.4.3
   AMP + Inorganic triphosphate ⇌ ADP + Diphosphate  (cytosol)

2. CMP deaminase, EC 3.5.4.12
   CMP + H+ + H2O → Ammonium + UMP  (cytosol)
   Genes: WP_003105453.1

3. CTP synthase  NH3, EC 6.3.4.2
   ATP + Ammonium + UTP → ADP + CTP + 2 H+ + Phosphate  (cytosol)
   Genes: WP_013794318.1

4. 5-Methylcytosine aminohydrolase, EC 3.5.4.1
   H+ + H2O + 5-Methylcytosine ⇌ Ammonium + Thymine  (cytosol)
   Genes: WP_041828652.1

Genes: WP_003105453.1, WP_013794318.1, WP_041828652.1

Subsystem: Nucleotide Metabolism